pso_input (HerbertYao/algal-pcFBA): Arginine and proline metabolism
Organism: Chlamydomonas reinhardtii
34 reactions and 28 genes.

1. amino-acid N-acetyltransferase (AAAT)
   Acetyl-CoA [cytosol] + L-Glutamate [cytosol] + 4.2735 enzyme_AAAT → N-Acetyl-L-glutamate [cytosol] + Coenzyme A [cytosol] + H+ [cytosol] + 4.2735 enzyme_AAAT_rev
   Genes: Cre02.g144800.t1.1

2. glutamate N-acetyltransferase (GACT)
   N2-Acetyl-L-ornithine [cytosol] + L-Glutamate [cytosol] + 4.2735 enzyme_GACT ⇌ N-Acetyl-L-glutamate [cytosol] + L-Ornithine [cytosol] + 4.2735 enzyme_GACT_rev
   Genes: Cre16.g694850.t1.2

3. acetylglutamate kinase (AGK)
   N-Acetyl-L-glutamate [cytosol] + ATP [cytosol] + 4.2735 enzyme_AGK → N-Acetyl-L-glutamyl 5-phosphate [cytosol] + ADP [cytosol] + 4.2735 enzyme_AGK_rev
   Genes: Cre01.g015000.t1.2 or Cre17.g705700.t1.2

4. N-acetyl-gamma-glutamyl-phosphate reductase (AGGPR)
   N-Acetyl-L-glutamyl 5-phosphate [cytosol] + H+ [cytosol] + Nicotinamide adenine dinucleotide phosphate - reduced [cytosol] + 4.2735 enzyme_AGGPR → N-Acetyl-L-glutamate 5-semialdehyde [cytosol] + Nicotinamide adenine dinucleotide phosphate [cytosol] + Phosphate [cytosol] + 4.2735 enzyme_AGGPR_rev
   Genes: Cre03.g146187.t1.1

5. acetylornithine transaminase (AOTA)
   N-Acetyl-L-glutamate 5-semialdehyde [cytosol] + L-Glutamate [cytosol] + 4.2735 enzyme_AOTA ⇌ N2-Acetyl-L-ornithine [cytosol] + 2-Oxoglutarate [cytosol] + 4.2735 enzyme_AOTA_rev
   Genes: Cre06.g278163.t1.1

6. acetylornithine deacetylase aminoacylase (AODAA)
   N2-Acetyl-L-ornithine [cytosol] + H2O [cytosol] + 4.2735 enzyme_AODAA → Acetate [cytosol] + L-Ornithine [cytosol] + 4.2735 enzyme_AODAA_rev
   Genes: Cre02.g105500.t1.2

7. ornithine carbamoyltransferase (OCT), EC 2.1.3.3
   Carbamoyl phosphate [cytosol] + L-Ornithine [cytosol] + 4.2735 enzyme_OCT ⇌ L-Citrulline [cytosol] + Phosphate [cytosol] + 4.2735 enzyme_OCT_rev
   Genes: Cre12.g489700.t1.2

8. argininosuccinate synthase (ARGSS), EC 6.3.4.5
   L-Aspartate [cytosol] + ATP [cytosol] + L-Citrulline [cytosol] + 4.2735 enzyme_ARGSS → AMP [cytosol] + N(omega)-(L-Arginino)succinate [cytosol] + 2 H+ [cytosol] + Diphosphate [cytosol] + 4.2735 enzyme_ARGSS_rev
   Genes: Cre09.g416050.t1.2

9. argininosuccinate lyase (ARGSL), EC 4.3.2.1
   N(omega)-(L-Arginino)succinate [cytosol] + 4.2735 enzyme_ARGSL ⇌ L-Arginine [cytosol] + Fumarate [cytosol] + 4.2735 enzyme_ARGSL_rev
   Genes: Cre01.g021251.t1.1

10. arginine deiminase (ARGDI), EC 3.5.3.6
   L-Arginine [cytosol] + H+ [cytosol] + H2O [cytosol] + 4.2735 enzyme_ARGDI → L-Citrulline [cytosol] + Ammonium [cytosol] + 4.2735 enzyme_ARGDI_rev
   Genes: Cre08.g360350.t1.1 or Cre08.g360350.t2.1

11. arginine---tRNA ligase (ARGT)
   L-Arginine [cytosol] + ATP [cytosol] + tRNA(Arg) [cytosol] + 4.2735 enzyme_ARGT → AMP [cytosol] + L-Arginyl-tRNA(Arg) [cytosol] + H+ [cytosol] + Diphosphate [cytosol] + 4.2735 enzyme_ARGT_rev
   Genes: Cre03.g143887.t1.1

12. arginine-tRNA aminoacylhydrolase (ARGTAH)
   L-Arginyl-tRNA(Arg) [cytosol] + H2O [cytosol] + 4.2735 enzyme_ARGTAH → L-Arginine [cytosol] + tRNA(Arg) [cytosol] + 4.2735 enzyme_ARGTAH_rev
   Genes: Cre17.g747297.t1.1 or Cre02.g076600.t1.2

13. nitric-oxide synthase (NOS), EC 1.14.13.39
   L-Arginine [cytosol] + Nicotinamide adenine dinucleotide phosphate - reduced [cytosol] + O2 [cytosol] + 4.2735 enzyme_NOS → L-Citrulline [cytosol] + 2 H+ [cytosol] + Nicotinamide adenine dinucleotide phosphate [cytosol] + Nitric oxide [cytosol] + 4.2735 enzyme_NOS_rev
   Genes: Cre09.g400550.t1.2

14. L-Arginine,NADPH:oxygen oxidoreductase (N-(omega)-hydroxyarginine-forming) (NOS1), EC 1.14.13.39
   L-Arginine [cytosol] + H+ [cytosol] + Nicotinamide adenine dinucleotide phosphate - reduced [cytosol] + O2 [cytosol] + 4.2735 enzyme_NOS1 → H2O [cytosol] + Nicotinamide adenine dinucleotide phosphate [cytosol] + N-(omega)-Hydroxyarginine [cytosol] + 4.2735 enzyme_NOS1_rev
   Genes: Cre09.g400550.t1.2

15. N-(omega)-Hydroxyarginine,NADPH:oxygen oxidoreductase (nitric-oxide-forming) (NOS2), EC 1.14.13.39
   H+ [cytosol] + Nicotinamide adenine dinucleotide phosphate - reduced [cytosol] + 2 N-(omega)-Hydroxyarginine [cytosol] + 2 O2 [cytosol] + 4.2735 enzyme_NOS2 → 2 L-Citrulline [cytosol] + 2 H2O [cytosol] + Nicotinamide adenine dinucleotide phosphate [cytosol] + 2 Nitric oxide [cytosol] + 4.2735 enzyme_NOS2_rev
   Genes: Cre09.g400550.t1.2

16. alpha-Aminobutyryl histidine hydrolase (AABHH), EC 3.4.13.18, 3.4.13.20, 3.4.13.3
   4-Aminobutanoate [cytosol] + L-Histidine [cytosol] + 4.2735 enzyme_AABHH → H2O [cytosol] + Homocarnosine [cytosol] + 4.2735 enzyme_AABHH_rev
   Genes: Cre13.g607000.t1.2

17. glutamate-5-semialdehyde dehydrogenase, mitochondria (G5DHm)
   L-Glutamate 5-phosphate [mitochondria] + H+ [mitochondria] + Nicotinamide adenine dinucleotide phosphate - reduced [mitochondria] + 4.2735 enzyme_G5DHm → L-Glutamate 5-semialdehyde [mitochondria] + Nicotinamide adenine dinucleotide phosphate [mitochondria] + Phosphate [mitochondria] + 4.2735 enzyme_G5DHm_rev
   Genes: Cre03.g146527.t1.1

18. L-glutamate gamma-semialdehyde:NAD+ oxidoreductase (LGGSOR)
   L-Glutamate 5-semialdehyde [mitochondria] + H2O [mitochondria] + Nicotinamide adenine dinucleotide [mitochondria] + 4.2735 enzyme_LGGSOR ⇌ L-Glutamate [mitochondria] + 2 H+ [mitochondria] + Nicotinamide adenine dinucleotide - reduced [mitochondria] + 4.2735 enzyme_LGGSOR_rev
   Genes: Cre12.g520350.t1.2

19. acetylornithine transaminase, mitochondria (AOTAm)
   N-Acetyl-L-glutamate 5-semialdehyde [mitochondria] + L-Glutamate [mitochondria] + 4.2735 enzyme_AOTAm ⇌ N2-Acetyl-L-ornithine [mitochondria] + 2-Oxoglutarate [mitochondria] + 4.2735 enzyme_AOTAm_rev
   Genes: Cre06.g278163.t1.1

20. L-Ornithine:2-oxo-acid aminotransferase (ORNTArm), EC 2.6.1.13
   2-Oxoglutarate [mitochondria] + L-Ornithine [mitochondria] + 4.2735 enzyme_ORNTArm → L-Glutamate 5-semialdehyde [mitochondria] + L-Glutamate [mitochondria] + 4.2735 enzyme_ORNTArm_rev
   Genes: Cre11.g474800.t1.2

21. glutamate dehydrogenase, mitochondria (GDHm), EC 1.4.1.2, 1.4.1.3, 1.4.1.4
   L-Glutamate [mitochondria] + H2O [mitochondria] + Nicotinamide adenine dinucleotide [mitochondria] + 4.2735 enzyme_GDHm → 2-Oxoglutarate [mitochondria] + H+ [mitochondria] + Nicotinamide adenine dinucleotide - reduced [mitochondria] + Ammonium [mitochondria] + 4.2735 enzyme_GDHm_rev
   Genes: Cre05.g232150.t1.2 or Cre09.g388800.t1.2

22. glutamate-5-semialdehyde dehydrogenase, glyoxysome (G5DHx), EC 1.2.1.41
   L-Glutamate 5-phosphate [glyoxysome] + H+ [glyoxysome] + Nicotinamide adenine dinucleotide phosphate - reduced [glyoxysome] + 4.2735 enzyme_G5DHx → L-Glutamate 5-semialdehyde [glyoxysome] + Nicotinamide adenine dinucleotide phosphate [glyoxysome] + Phosphate [glyoxysome] + 4.2735 enzyme_G5DHx_rev
   Genes: Cre03.g146527.t1.1

23. Trans-4-Hydroxy-L-proline:NADP+ 5-oxidoreductase (THPOR)
   2 H+ [cytosol] + Nicotinamide adenine dinucleotide phosphate - reduced [cytosol] + L-1-Pyrroline-3-hydroxy-5-carboxylate [cytosol] + 4.2735 enzyme_THPOR → trans-4-Hydroxy-L-proline (protein-linked) [cytosol] + Nicotinamide adenine dinucleotide phosphate [cytosol] + 4.2735 enzyme_THPOR_rev
   Genes: Cre03.g154550.t1.1

24. L-1-pyrroline-3-hydroxy-5-carboxylate:NAD+ oxidoreductase (P3H5COR)
   2 H2O [cytosol] + Nicotinamide adenine dinucleotide [cytosol] + L-1-Pyrroline-3-hydroxy-5-carboxylate [cytosol] + 4.2735 enzyme_P3H5COR → L-erythro-4-Hydroxyglutamate [cytosol] + H+ [cytosol] + Nicotinamide adenine dinucleotide - reduced [cytosol] + 4.2735 enzyme_P3H5COR_rev
   Genes: Cre12.g520350.t1.2

25. ornithine carbamoyltransferase, mitochondrial (OCTm), EC 2.1.3.3
   Carbamoyl phosphate [mitochondria] + L-Ornithine [mitochondria] + 4.2735 enzyme_OCTm ⇌ L-Citrulline [mitochondria] + Phosphate [mitochondria] + 4.2735 enzyme_OCTm_rev
   Genes: Cre12.g489700.t1.2

26. glutamate 5-kinase (GLU5K), EC 2.7.2.11
   ATP [cytosol] + L-Glutamate [cytosol] + 4.2735 enzyme_GLU5K → ADP [cytosol] + L-Glutamate 5-phosphate [cytosol] + 4.2735 enzyme_GLU5K_rev
   Genes: Cre17.g705850.t1.2

27. glutamate-5-semialdehyde dehydrogenase (G5DH)
   L-Glutamate 5-phosphate [cytosol] + H+ [cytosol] + Nicotinamide adenine dinucleotide phosphate - reduced [cytosol] + 4.2735 enzyme_G5DH → L-Glutamate 5-semialdehyde [cytosol] + Nicotinamide adenine dinucleotide phosphate [cytosol] + Phosphate [cytosol] + 4.2735 enzyme_G5DH_rev
   Genes: Cre03.g146527.t1.1

28. Glutamate semialdehyde conversion (GSC)
   L-Glutamate 5-semialdehyde ⇌ 1-Pyrroline-5-carboxylate + H+ + H2O  (cytosol)

29. pyrroline-5-carboxylate reductase (P5CR), EC 1.5.1.2
   1-Pyrroline-5-carboxylate [cytosol] + 2 H+ [cytosol] + Nicotinamide adenine dinucleotide phosphate - reduced [cytosol] + 4.2735 enzyme_P5CR → Nicotinamide adenine dinucleotide phosphate [cytosol] + L-Proline [cytosol] + 4.2735 enzyme_P5CR_rev
   Genes: Cre03.g154550.t1.1

30. proline---tRNA ligase (PROTL)
   ATP [cytosol] + L-Proline [cytosol] + tRNA(Pro) [cytosol] + 4.2735 enzyme_PROTL → AMP [cytosol] + H+ [cytosol] + Diphosphate [cytosol] + L-Prolyl-tRNA(Pro) [cytosol] + 4.2735 enzyme_PROTL_rev
   Genes: Cre09.g406200.t1.2 or Cre10.g429100.t1.2

31. proline-tRNA aminoacylhydrolase (PROTAH)
   H2O [cytosol] + L-Prolyl-tRNA(Pro) [cytosol] + 4.2735 enzyme_PROTAH → L-Proline [cytosol] + tRNA(Pro) [cytosol] + 4.2735 enzyme_PROTAH_rev
   Genes: Cre17.g747297.t1.1 or Cre02.g076600.t1.2

32. L-proline:quinone oxidoreductase (PROOR)
   L-Proline [mitochondria] + Ubiquinone [mitochondria] + 4.2735 enzyme_PROOR ⇌ 1-Pyrroline-5-carboxylate [mitochondria] + H+ [mitochondria] + Ubiquinol [mitochondria] + 4.2735 enzyme_PROOR_rev
   Genes: Cre01.g036850.t1.2 or Cre16.g648350.t1.1

33. pyrroline-5-carboxylate reductase, mitochondria (P5CRm), EC 1.5.1.2
   1-Pyrroline-5-carboxylate [mitochondria] + 2 H+ [mitochondria] + Nicotinamide adenine dinucleotide phosphate - reduced [mitochondria] + 4.2735 enzyme_P5CRm → Nicotinamide adenine dinucleotide phosphate [mitochondria] + L-Proline [mitochondria] + 4.2735 enzyme_P5CRm_rev
   Genes: Cre03.g154550.t1.1

34. (S)-1-pyrroline-5-carboxylate:NAD+ oxidoreductase (PCOR)
   1-Pyrroline-5-carboxylate [mitochondria] + 2 H2O [mitochondria] + Nicotinamide adenine dinucleotide [mitochondria] + 4.2735 enzyme_PCOR → L-Glutamate [mitochondria] + H+ [mitochondria] + Nicotinamide adenine dinucleotide - reduced [mitochondria] + 4.2735 enzyme_PCOR_rev
   Genes: Cre12.g520350.t1.2

Genes: Cre06.g278163.t1.1, Cre16.g694850.t1.2, Cre12.g520350.t1.2, Cre01.g036850.t1.2, Cre16.g648350.t1.1, Cre02.g144800.t1.1, Cre13.g607000.t1.2, Cre03.g146187.t1.1, Cre01.g015000.t1.2, Cre17.g705700.t1.2, Cre02.g105500.t1.2, Cre08.g360350.t1.1, Cre08.g360350.t2.1, Cre03.g143887.t1.1, Cre03.g146527.t1.1, Cre09.g400550.t1.2, Cre11.g474800.t1.2, Cre03.g154550.t1.1, Cre09.g406200.t1.2, Cre10.g429100.t1.2, Cre17.g747297.t1.1, Cre02.g076600.t1.2, Cre01.g021251.t1.1, Cre12.g489700.t1.2, Cre09.g416050.t1.2, Cre17.g705850.t1.2, Cre05.g232150.t1.2, Cre09.g388800.t1.2